humanGEM (SysBioChalmers/EnzymeConstrained_humanModels): Alanine, aspartate and glutamate metabolism
Organism: Homo sapiens
39 reactions and 40 genes.

reaction | equation | compartment | EC | gene rule | PMID
HMR_3822 | 1-pyrroline-5-carboxylate + 2 H2O + NAD+ => glutamate + H+ + NADH | mitochondria | 1.5.1.12 | ALDH4A1 | -
HMR_3802 | AKG + 2 H+ + NADH + NH3 <=> glutamate + H2O + NAD+ | mitochondria | 1.4.1.3 | GLUD1 or GLUD2 | 11254391, 3377777
HMR_3804 | AKG + 2 H+ + NADPH + NH3 <=> glutamate + H2O + NADP+ | mitochondria | 1.4.1.3 | GLUD1 or GLUD2 | 11254391, 3377777
HMR_3827 | AKG + aspartate <=> glutamate + OAA | mitochondria | 2.6.1.1 | GOT2 | 3207426, 7499788, 7719646
HMR_4109 | AKG + alanine <=> glutamate + pyruvate | mitochondria | 2.6.1.2 | GPT2 | 15663181, 2088925, 454616
HMR_4693 | 4-aminobutyrate + AKG <=> glutamate + succinate semialdehyde | mitochondria | 2.6.1.19 | ABAT | -
HMR_4287 | H2O + NADP+ + succinate semialdehyde => 2 H+ + NADPH + succinate | mitochondria | 1.2.1.16 | LDHA | 4066712, 7814412
HMR_4285 | H2O + NAD+ + succinate semialdehyde => 2 H+ + NADH + succinate | mitochondria | 1.2.1.24, 1.2.1.16 | ALDH5A1 or KIAA0319 | 3190233, 656447, 7616245, 7814412
HMR_4197 | glutamine + pyruvate => 2-oxoglutaramate + alanine | mitochondria | 2.6.1.15, 2.6.1.63 | AADAT or KYAT3 | 12850267, 1296212, 3003500, 4762917, 4797019, 4822504, 5059882
HMR_4115 | 2-oxoglutaramate + H2O => AKG + H+ + NH3 | mitochondria | 3.5.1.3 | NIT2 | 3003502, 319948, 4436326, 5114531, 894284
HMR_3865 | 3-sulfinoalanine + AKG + H+ => 3-sulfinylpyruvic acid + glutamate | mitochondria | 2.6.1.1, 2.6.1.7 | GOT2 | -
HMR_6780 | AKG + tyrosine => 4-hydroxyphenylpyruvate + glutamate | mitochondria | 2.6.1.5, 2.6.1.57, 2.6.1.1 | GOT2 or TAT | -
HMR_3870 | GSSG + H+ + NADPH => 2 GSH + NADP+ | mitochondria | 1.8.1.7 | GSR | 10708558, 10781871, 1154381, 12821209, 237922, 3003504, 31912, 4380255, 6170346, 8981046, 9621574
HMR_3873 | 2 ATP + CO2 + H2O + NH3 => 2 ADP + carbamoyl-phosphate + 2 H+ + Pi | mitochondria | 6.3.4.16 | CPS1 | 15897806, 175068, 2893372, 3886433, 4347313, 7248316
HMR_8654 | 2 ATP + HCO3- + NH3 => 2 ADP + carbamoyl-phosphate + H+ + Pi | mitochondria | 6.3.4.16 | CPS1 | -
HMR_3892 | glutamine + H2O => glutamate + H+ + NH3 | mitochondria | 3.5.1.2, 3.5.1.38 | GLS | 11015561, 11130979, 17267261, 6704422
HMR_4118 | GSSG + H+ + NADPH => 2 GSH + NADP+ | cytosol | 1.8.1.7 | GSR | 10708558, 10781871, 1154381, 12821209, 237922, 3003504, 31912, 4380255, 6170346, 8981046, 9621574
HMR_6972 | 5-oxoproline + GSH <=> gamma-glutamylglutathione | cytosol | 2.3.2.4 | GGCT or GGACT | 2570694, 6150932
HMR_6968 | CoA + H+ + N-acetyl-L-asparagine <=> acetyl-CoA + asparagine | mitochondria | 2.3.1.1 | NAGS | 12594532, 12459178
HMR_8626 | acetyl-CoA + aspartate => CoA + H+ + N-acetyl-L-aspartate | mitochondria | - | ASPNAT | -
HMR_3862 | asparagine + H2O => aspartate + H+ + NH3 | mitochondria | 3.4.19.5 | ASRGL1 or ASPG | -
HMR_6969 | H2O + N-acetyl-L-asparagine <=> acetate + asparagine | cytosol | 3.5.1.15 | ASPA or ACY3 | 10837925, 8252036
HMR_4172 | asparagine + H2O => aspartate + H+ + NH3 | cytosol | 3.5.1.1, 3.5.1.38 | ASRGL1 or ASPG | 4311065, 4894450
HMR_3811 | aspartate + ATP + citrulline => AMP + argininosuccinate + H+ + PPi | cytosol | 6.3.4.5 | ASS1 | 12055339, 518841, 6194510, 650761, 652976, 7776957
HMR_3813 | arginine + fumarate <=> argininosuccinate | cytosol | 4.3.2.1 | ASL or CRCP | 11092456, 12055339
HMR_3829 | AKG + aspartate <=> glutamate + OAA | cytosol | 2.6.1.1 | GOT1 or GOT1L1 | 3207426, 7499788, 7719646
HMR_3890 | ATP + glutamate + NH3 => ADP + glutamine + Pi | cytosol | 6.3.1.2 | GLUL or LGSN | 11080211, 1356223, 14583610, 16213501, 7595668, 8838581, 9053810
HMR_9802 | glutamine + H2O => glutamate + H+ + NH3 | cytosol | 3.5.1.2, 3.5.1.38 | GLS2 | 11015561, 11130979, 17267261, 6704422
HMR_3899 | AKG + alanine <=> glutamate + pyruvate | cytosol | 2.6.1.2 | GPT | 15663181, 2088925, 454616
HMR_4690 | glutamate + H+ => 4-aminobutyrate + CO2 | cytosol | 4.1.1.15 | GAD1 or GAD2 | -
HMR_6970 | (S)-2-aminobutanoate + AKG <=> 2-oxobutyrate + glutamate | cytosol | 2.6.1.2 | GPT | 6820415
HMR_4196 | glutamine + pyruvate => 2-oxoglutaramate + alanine | cytosol | 2.6.1.15, 2.6.1.63 | KYAT1 | 12850267, 1296212, 3003500, 4762917, 4797019, 4822504, 5059882
HMR_4114 | 2-oxoglutaramate + H2O => AKG + H+ + NH3 | cytosol | 3.5.1.3 | NIT2 | 3003502, 319948, 4436326, 5114531, 894284
HMR_7642 | D-alanine <=> alanine | cytosol | - | PLPBP | -
HMR_3903 | aspartate + ATP + glutamine + H2O => AMP + asparagine + glutamate + H+ + PPi | cytosol | 6.3.5.4 | ASNS | 4216348
HMR_3831 | aspartate => fumarate + H+ + NH3 | cytosol | 4.3.1.1 | FH | -
HMR_6971 | (S)-2-aminobutanoate + 5-oxoproline <=> gamma-L-glutamyl-L-alpha-aminobutyrate | cytosol | 2.3.2.4 | GGCT or GGACT | 2570694, 6150932
HMR_7641 | D-aspartate + H2O + O2 => H+ + H2O2 + NH3 + OAA | peroxisome | 1.4.3.1 | DDO | -
HMR_8628 | H2O + N-acetyl-L-aspartate => acetate + aspartate | cytosol | 3.5.1.15 | ASPA or ACY3 | -

Genes: GLUD1, GLUD2, ASS1, ASL, CRCP, ALDH4A1, GOT2, GOT1, GOT1L1, FH, ASRGL1, ASPG, GSR, CPS1, GLUL, LGSN, GLS, GLS2, GPT, ASNS, GPT2, NIT2, KYAT1, AADAT, KYAT3, LDHA, GAD1, GAD2, ABAT, TAT, NAGS, ASPA, ACY3, GGCT, GGACT, DDO, PLPBP, ASPNAT, ALDH5A1, KIAA0319